One subsystem of SRR9205657.asm1 (Gibbons-Lab/2021_microbiome_course_data), a genome-scale metabolic model of an organism or community that the file does not name: 5 reactions and 6 genes.
The model file names no subsystems; reactions are grouped by the subsystem or pathway that their identifiers have in BiGG, VMH, KEGG or MetaCyc, so a group may be only a fragment of its pathway.

1. Acyl-CoA dehydrogenase (butanoyl-CoA), EC 1.3.1.44, 1.3.1.9, 1.3.99.2
   Crotonoyl-CoA + H+ + NADH -> Butanoyl-CoA + NAD+  (cytosol)
   Genes: k141_49_33
   KEGG R01171; MetaNetX MNXR95305

2. Acyl-CoA dehydrogenase (hexanoyl-CoA), EC 1.3.1.44
   H+ + Trans-Hex-2-enoyl-CoA + NADH <-> Hexanoyl-CoA (n-C6:0CoA) + NAD+  (cytosol)
   Genes: k141_49_33
   MetaNetX MNXR95308

3. Acyl-CoA dehydrogenase (octanoyl-CoA), EC 1.3.99.3
   NAD+ + Octanoyl-CoA (n-C8:0CoA) <-> H+ + NADH + Trans-Oct-2-enoyl-CoA  (cytosol)
   Genes: k141_49_33
   MetaNetX MNXR95310

4. Fatty acid  CoA ligase  tetradecanoate
   ATP + CoA + Tetradecanoate (n-C14:0) -> AMP + Diphosphate + Tetradecanoyl-CoA (n-C14:0CoA)  (cytosol)
   Genes: k141_125_52 or k141_128_256 or k141_161_140 or k141_41_91 or k141_4_41
   MetaNetX MNXR99145

5. Acyl-CoA dehydrogenase (tetradecanoyl-CoA), EC 1.3.99.3
   NAD+ + Tetradecanoyl-CoA (n-C14:0CoA) <-> H+ + NADH + Trans-Tetradec-2-enoyl-CoA  (cytosol)
   Genes: k141_49_33
   MetaNetX MNXR95315

Genes: k141_49_33, k141_125_52, k141_128_256, k141_161_140, k141_41_91, k141_4_41

Subsystem: Fatty Acid Degradation